Sulfur relay system - Serratia sp. JSRIV001
KEGG pathway serv04122
Organism: Serratia sp. JSRIV001 (Prokaryotes > Bacteria > Enterobacteria > Serratia)
Genes are placed on KEGG's reference pathway by orthology. The organism may not use every step.
Only part of this genome's gene assignments is listed here.
Class: Genetic Information Processing > Folding, sorting and degradation

Interactions and regulation (reference wiring, genes placed by orthology):
- tusB activates tusC.
- tusA activates tusD.
- tusD activates tusC.

Genes:
- thiI (KGP17_06110): tRNA uracil 4-sulfurtransferase [K03151; EC 2.8.1.4]
- thiS (KGP17_01490): sulfur carrier protein [K03154]
- moaE (KGP17_07815): molybdopterin synthase catalytic subunit [K03635; EC 2.8.1.12]
- moaC (KGP17_07805): cyclic pyranopterin monophosphate synthase [K03637; EC 4.6.1.17]
- moaB (KGP17_07800): molybdopterin adenylyltransferase [K03638; EC 2.7.7.75]
- moaA (KGP17_07795): GTP 3',8-cyclase [K03639; EC 4.1.99.22]
- tusA (KGP17_01055): tRNA 2-thiouridine synthesizing protein A [K04085; EC 2.8.1.-]
- tusD (KGP17_25235): tRNA 2-thiouridine synthesizing protein D [K07235; EC 2.8.1.-]
- tusC (KGP17_25230): tRNA 2-thiouridine synthesizing protein C [K07236]
- tusB (KGP17_25225): tRNA 2-thiouridine synthesizing protein B [K07237]
- moeB (KGP17_08735): molybdopterin-synthase adenylyltransferase [K21029; EC 2.7.7.80]
